Cell Envelope Biosynthesis in an organism or community that the file does not name
Subsystem of 1080_or_mb1_mdr_rdr_dp_mb2_lib_bz_fix (JorgeAEP/JorgeEspejel_MasterThesis), a genome-scale metabolic model of an organism or community that the file does not name. It holds 29 reactions and 34 genes.
The model file names no subsystems; reactions are grouped by the subsystem or pathway that their identifiers have in BiGG, VMH, KEGG or MetaCyc, so a group may be only a fragment of its pathway.

1. 3-oxoacyl-[acyl-carrier-protein] reductase (n-C4:0) (3OAR40), EC 1.1.1.100
   Acetoacetyl-ACP + H+ + Nicotinamide adenine dinucleotide phosphate - reduced ⇌ (3R)-3-Hydroxyacyl-[acyl-carrier protein] + Nicotinamide adenine dinucleotide phosphate  (cytosol)
   Genes: NOCFIE_00610 or NOCFIE_02563 or NOCFIE_02963 or NOCFIE_04036

2. 3-hydroxyacyl-[acyl-carrier-protein] dehydratase (n-C4:0) (3HAD40), EC 4.2.1.58
   (3R)-3-Hydroxyacyl-[acyl-carrier protein] → But-2-enoyl-[acyl-carrier protein] + H2O  (cytosol)
   Genes: NOCFIE_00301 or NOCFIE_01440 or NOCFIE_01631

3. Acyl-[acyl-carrier-protein] synthetase  (n-C18:1) (AACPS5)
   Acyl carrier protein + ATP + Octadecenoate (n-C18:1) → AMP + Cis-octadec-11-enoyl-[acyl-carrier protein] (n-C18:1) + Diphosphate  (cytosol)
   Genes: NOCFIE_00609

4. D-alanine-D-alanine ligase (reversible) (ALAALAr), EC 6.3.2.4
   2 D-Alanine + ATP ⇌ ADP + D-Alanyl-D-alanine + H+ + Phosphate  (cytosol)
   Genes: NOCFIE_03740

5. UDP-N-acetylmuramoyl-L-alanyl-D-glutamyl-meso-2,6-diaminopimeloyl-D-alanyl-D-alanine synthetase (UGMDDS), EC 6.3.2.10
   D-Alanyl-D-alanine + ATP + UDP-N-acetylmuramoyl-L-alanyl-D-gamma-glutamyl-meso-2,6-diaminopimelate → ADP + H+ + Phosphate + UDP-N-acetylmuramoyl-L-alanyl-D-glutamyl-meso-2,6-diaminopimeloyl-D-alanyl-D-alanine  (cytosol)
   Genes: NOCFIE_03731

6. Phospho-N-acetylmuramoyl-pentapeptide-transferase (meso-2,6-diaminopimelate) (PAPPT3), EC 2.7.8.13
   Undecaprenyl phosphate + UDP-N-acetylmuramoyl-L-alanyl-D-glutamyl-meso-2,6-diaminopimeloyl-D-alanyl-D-alanine → Undecaprenyl-diphospho-N-acetylmuramoyl-L-alanyl-D-glutamyl-meso-2,6-diaminopimeloyl-D-alanyl-D-alanine + UMP  (cytosol)
   Genes: NOCFIE_03732

7. UDP-N-acetylglucosamine-N-acetylmuramyl-(pentapeptide)pyrophosphoryl-undecaprenol N-acetylglucosamine transferase (UAGPT3), EC 2.4.1.227
   UDP-N-acetyl-D-glucosamine + Undecaprenyl-diphospho-N-acetylmuramoyl-L-alanyl-D-glutamyl-meso-2,6-diaminopimeloyl-D-alanyl-D-alanine → H+ + Undecaprenyl-diphospho-N-acetylmuramoyl-(N-acetylglucosamine)-L-ala-D-glu-meso-2,6-diaminopimeloyl-D-ala-D-ala + UDP  (cytosol)
   Genes: NOCFIE_03738

8. Ethanolamine ammonia-lyase (ETHAAL), EC 4.3.1.7
   Ethanolamine → Acetaldehyde + Ammonium  (cytosol)

9. Fatty-acid-CoA thioesterase (tetradecanoate) (FACOAE140), EC 3.1.2.2
   H2O + Tetradecanoyl-CoA (n-C14:0CoA) → Coenzyme A + H+ + Tetradecanoate (n-C14:0)  (cytosol)
   Genes: NOCFIE_03557

10. Acyl-[acyl-carrier-protein] synthetase (n-C14:0) (AACPS1), EC 6.2.1.20
   Acyl carrier protein + ATP + Tetradecanoate (n-C14:0) → AMP + Myristoyl-ACP (n-C14:0ACP) + Diphosphate  (cytosol)
   Genes: NOCFIE_00609

11. Fatty-acid-CoA thioesterase (hexadecanoate) (FACOAE160), EC 3.1.2.2, 3.1.2.22
   H2O + Palmitoyl-CoA (n-C16:0CoA) → Coenzyme A + H+ + Hexadecanoate (n-C16:0)  (cytosol)
   Genes: NOCFIE_03557

12. Acyl-[acyl-carrier-protein] synthetase  (n-C16:0) (AACPS3), EC 6.2.1.20
   Acyl carrier protein + ATP + Hexadecanoate (n-C16:0) → AMP + Palmitoyl-ACP (n-C16:0ACP) + Diphosphate  (cytosol)
   Genes: NOCFIE_00609

13. Fatty-acid-CoA thioesterase (hexadecenoate) (FACOAE161)
   H2O + Hexadecenoyl-CoA (n-C16:1CoA) → Coenzyme A + H+ + Hexadecenoate (n-C16:1)  (cytosol)
   Genes: NOCFIE_03557

14. Fatty-acid-CoA ligase (octadecenoate transport via vectoral Co-A coupling) (FACOAL181t2pp)
   ATP [cytosol] + Coenzyme A [cytosol] + H+ [periplasm] + Octadecenoate (n-C18:1) [periplasm] → AMP [cytosol] + H+ [cytosol] + Octadecenoyl-CoA (n-C18:1CoA) [cytosol] + Diphosphate [cytosol]

15. Glucosamine-1-phosphate N-acetyltransferase (G1PACT), EC 2.3.1.157, 2.3.1.4
   Acetyl-CoA + D-Glucosamine 1-phosphate → N-Acetyl-D-glucosamine 1-phosphate + Coenzyme A + H+  (cytosol)
   Genes: NOCFIE_04146

16. UDP-N-acetylglucosamine diphosphorylase (UAGDP), EC 2.7.7.23
   N-Acetyl-D-glucosamine 1-phosphate + H+ + UTP → Diphosphate + UDP-N-acetyl-D-glucosamine  (cytosol)
   Genes: NOCFIE_04146

17. UDP-N-acetylglucosamine 1-carboxyvinyltransferase (UAGCVT), EC 2.5.1.7
   Phosphoenolpyruvate + UDP-N-acetyl-D-glucosamine → Phosphate + UDP-N-acetyl-3-O-(1-carboxyvinyl)-D-glucosamine  (cytosol)
   Genes: NOCFIE_01221

18. UDP-N-acetylenolpyruvoylglucosamine reductase (UAPGR), EC 1.3.1.98
   H+ + Nicotinamide adenine dinucleotide phosphate - reduced + UDP-N-acetyl-3-O-(1-carboxyvinyl)-D-glucosamine → Nicotinamide adenine dinucleotide phosphate + UDP-N-acetylmuramate  (cytosol)
   Genes: NOCFIE_02534

19. UDP-N-acetylmuramoyl-L-alanine synthetase (UAMAS), EC 6.3.2.8
   L-Alanine + ATP + UDP-N-acetylmuramate → ADP + H+ + Phosphate + UDP-N-acetylmuramoyl-L-alanine  (cytosol)
   Genes: NOCFIE_03739

20. UDP-N-acetylmuramoyl-L-alanyl-D-glutamate synthetase (UAMAGS), EC 6.3.2.9
   ATP + D-Glutamate + UDP-N-acetylmuramoyl-L-alanine → ADP + H+ + Phosphate + UDP-N-acetylmuramoyl-L-alanyl-D-glutamate  (cytosol)
   Genes: NOCFIE_03452

21. UDP-N-acetylmuramoyl-L-alanyl-D-glutamyl-meso-2,6-diaminopimelate synthetase (UAAGDS), EC 6.3.2.13
   Meso-2,6-Diaminoheptanedioate + ATP + UDP-N-acetylmuramoyl-L-alanyl-D-glutamate → ADP + H+ + Phosphate + UDP-N-acetylmuramoyl-L-alanyl-D-gamma-glutamyl-meso-2,6-diaminopimelate  (cytosol)
   Genes: NOCFIE_03730

22. UTP-glucose-1-phosphate uridylyltransferase (irreversible) (GALUi), EC 2.7.7.64, 2.7.7.9
   D-Glucose 1-phosphate + H+ + UTP → Diphosphate + UDPglucose  (cytosol)
   Genes: NOCFIE_02285 or NOCFIE_03243

23. Glutamine-fructose-6-phosphate transaminase (GF6PTA), EC 2.6.1.16
   D-Fructose 6-phosphate + L-Glutamine → D-Glucosamine 6-phosphate + L-Glutamate  (cytosol)
   Genes: NOCFIE_00513 or NOCFIE_03012 or NOCFIE_04147

24. Phosphoglucosamine mutase (PGAMT), EC 5.4.2.10
   D-Glucosamine 1-phosphate ⇌ D-Glucosamine 6-phosphate  (cytosol)
   Genes: NOCFIE_02531

25. Glutamate racemase (GLUR), EC 5.1.1.3
   D-Glutamate ⇌ L-Glutamate  (cytosol)
   Genes: NOCFIE_01456

26. Myo-inositol 1-phosphatase (MI1PP), EC 3.1.3.25
   H2O + 1D-myo-Inositol 1-phosphate → Myo-Inositol + Phosphate  (cytosol)
   Genes: NOCFIE_01060 or NOCFIE_02379 or NOCFIE_02491 or NOCFIE_04611

27. Undecaprenyl-diphosphatase (UDCPDP)
   H2O + Undecaprenyl diphosphate → H+ + Phosphate + Undecaprenyl phosphate  (cytosol)
   Genes: NOCFIE_01735

28. GDP-mannose phyrophosphatase (GDPMNP), EC 3.6.1.-, 3.6.1.21
   GDP-D-mannose + H2O → GMP + 2 H+ + D-Mannose 1-phosphate  (cytosol)
   Genes: NOCFIE_02011

29. Mannose-1-phosphate guanylyltransferase (GDP) (MAN1PT2), EC 2.7.7.22
   GDP + H+ + D-Mannose 1-phosphate → GDP-D-mannose + Phosphate  (cytosol)
   Genes: NOCFIE_01811 or NOCFIE_02265

Genes: NOCFIE_00301, NOCFIE_01440, NOCFIE_01631, NOCFIE_00610, NOCFIE_02563, NOCFIE_02963, NOCFIE_04036, NOCFIE_00609, NOCFIE_03740, NOCFIE_03557, NOCFIE_04146, NOCFIE_02285, NOCFIE_03243, NOCFIE_02011, NOCFIE_00513, NOCFIE_03012, NOCFIE_04147, NOCFIE_01456, NOCFIE_01811, NOCFIE_02265, NOCFIE_01060, NOCFIE_02379, NOCFIE_02491, NOCFIE_04611, NOCFIE_03732, NOCFIE_02531, NOCFIE_03730, NOCFIE_01221, NOCFIE_03738, NOCFIE_03452, NOCFIE_03739, NOCFIE_02534, NOCFIE_01735, NOCFIE_03731